Biosynthesis of secondary metabolites - Mannheimia pernigra 17CN0883 (part 1 of 2)
KEGG pathway mpeg01110
Organism: Mannheimia pernigra 17CN0883 (Prokaryotes > Bacteria > other Gammaproteobacteria > Mannheimia)
Projected from a reference pathway through KEGG orthologs, so not all of it need apply to this organism.
Class: Pathway map

[Valine/isoleucine biosynthesis, pyruvate => valine / 2-oxobutanoate => isoleucine (module M00019, complete in this genome)]
(1) Pyruvate <=> (S)-2-Acetolactate. (S)-2-Acetolactate + CO2 <=> 2 Pyruvate (R00226, EC 2.2.1.6). Catalysed by acetolactate synthase I/II/III large subunit: HV560_04815, HV560_07550; acetolactate synthase I/III small subunit: ilvN (HV560_07545); acetolactate synthase II small subunit: ilvM (HV560_04810).
(2) (S)-2-Acetolactate <=> 3-Hydroxy-3-methyl-2-oxobutanoic acid (R05071, EC 1.1.1.86). Catalysed by ketol-acid reductoisomerase: ilvC (HV560_03515).
(3) 3-Hydroxy-3-methyl-2-oxobutanoic acid <=> (R)-2,3-Dihydroxy-3-methylbutanoate. (R)-2,3-Dihydroxy-3-methylbutanoate + NADP+ <=> 3-Hydroxy-3-methyl-2-oxobutanoic acid + NADPH + H+ (R04440, EC 1.1.1.86). Catalysed by ketol-acid reductoisomerase: ilvC.
- Alternative to steps 2-3: (S)-2-Acetolactate => (R)-2,3-Dihydroxy-3-methylbutanoate. (R)-2,3-Dihydroxy-3-methylbutanoate + NADP+ <=> (S)-2-Acetolactate + NADPH + H+ (R04439, EC 1.1.1.86). Catalysed by ketol-acid reductoisomerase: ilvC.
(4) (R)-2,3-Dihydroxy-3-methylbutanoate <=> 3-Methyl-2-oxobutanoic acid. (R)-2,3-Dihydroxy-3-methylbutanoate <=> 3-Methyl-2-oxobutanoic acid + H2O (R04441, EC 4.2.1.9). Catalysed by dihydroxy-acid dehydratase: ilvD (HV560_06155).
(5) 3-Methyl-2-oxobutanoic acid <=> L-Valine. L-Valine + 2-Oxoglutarate <=> 3-Methyl-2-oxobutanoic acid + L-Glutamate (R01214, EC 2.6.1.42). Catalysed by branched-chain amino acid aminotransferase: HV560_09910.
(6) New starting compound: 2-Oxobutanoate <=> (S)-2-Aceto-2-hydroxybutanoate. Pyruvate + 2-Oxobutanoate <=> (S)-2-Aceto-2-hydroxybutanoate + CO2 (R08648, EC 2.2.1.6). Catalysed by acetolactate synthase I/II/III large subunit: HV560_04815, HV560_07550; acetolactate synthase I/III small subunit: ilvN; acetolactate synthase II small subunit: ilvM.
(7) (S)-2-Aceto-2-hydroxybutanoate <=> (R)-3-Hydroxy-3-methyl-2-oxopentanoate (R05069, EC 1.1.1.86). Catalysed by ketol-acid reductoisomerase: ilvC.
(8) (R)-3-Hydroxy-3-methyl-2-oxopentanoate <=> (R)-2,3-Dihydroxy-3-methylpentanoate. (R)-2,3-Dihydroxy-3-methylpentanoate + NADP+ <=> (R)-3-Hydroxy-3-methyl-2-oxopentanoate + NADPH + H+ (R05068, EC 1.1.1.86). Catalysed by ketol-acid reductoisomerase: ilvC.
(9) (R)-2,3-Dihydroxy-3-methylpentanoate <=> (S)-3-Methyl-2-oxopentanoic acid. (R)-2,3-Dihydroxy-3-methylpentanoate <=> (S)-3-Methyl-2-oxopentanoic acid + H2O (R05070, EC 4.2.1.9). Catalysed by dihydroxy-acid dehydratase: ilvD.
(10) (S)-3-Methyl-2-oxopentanoic acid <=> L-Isoleucine. L-Isoleucine + 2-Oxoglutarate <=> (S)-3-Methyl-2-oxopentanoic acid + L-Glutamate (R02199, EC 2.6.1.42). Catalysed by branched-chain amino acid aminotransferase: HV560_09910.

[Histidine biosynthesis, PRPP => histidine (module M00026, complete in this genome)]
(1) 5-Phospho-alpha-D-ribose 1-diphosphate <=> 1-(5-Phospho-D-ribosyl)-ATP. 1-(5-Phospho-D-ribosyl)-ATP + Diphosphate <=> ATP + 5-Phospho-alpha-D-ribose 1-diphosphate (R01071, EC 2.4.2.17). Catalysed by ATP phosphoribosyltransferase: hisG (HV560_03525).
(2) 1-(5-Phospho-D-ribosyl)-ATP <=> Phosphoribosyl-AMP. 1-(5-Phospho-D-ribosyl)-ATP + H2O <=> Phosphoribosyl-AMP + Diphosphate (R04035, EC 3.6.1.31). Catalysed by phosphoribosyl-AMP cyclohydrolase / phosphoribosyl-ATP pyrophosphohydrolase: HV560_04195.
(3) Phosphoribosyl-AMP <=> 5-(5-Phospho-D-ribosylaminoformimino)-1-(5-phosphoribosyl)-imidazole-4-carboxamide. Phosphoribosyl-AMP + H2O <=> 5-(5-Phospho-D-ribosylaminoformimino)-1-(5-phosphoribosyl)-imidazole-4-carboxamide (R04037, EC 3.5.4.19). Catalysed by phosphoribosyl-AMP cyclohydrolase / phosphoribosyl-ATP pyrophosphohydrolase: HV560_04195.
(4) 5-(5-Phospho-D-ribosylaminoformimino)-1-(5-phosphoribosyl)-imidazole-4-carboxamide <=> N-(5'-Phospho-D-1'-ribulosylformimino)-5-amino-1-(5''-phospho-D-ribosyl)-4-imidazolecarboxamide (R04640, EC 5.3.1.16). Catalysed by phosphoribosylformimino-5-aminoimidazole carboxamide ribotide isomerase: hisA (HV560_04180).
(5) N-(5'-Phospho-D-1'-ribulosylformimino)-5-amino-1-(5''-phospho-D-ribosyl)-4-imidazolecarboxamide <=> D-erythro-1-(Imidazol-4-yl)glycerol 3-phosphate. N-(5'-Phospho-D-1'-ribulosylformimino)-5-amino-1-(5''-phospho-D-ribosyl)-4-imidazolecarboxamide + L-Glutamine <=> D-erythro-1-(Imidazol-4-yl)glycerol 3-phosphate + 1-(5'-Phosphoribosyl)-5-amino-4-imidazolecarboxamide + L-Glutamate (R04558, EC 4.3.2.10). Catalysed by imidazole glycerol-phosphate synthase subunit HisF: hisF (HV560_04185); imidazole glycerol-phosphate synthase subunit HisH: hisH (HV560_04175).
(6) D-erythro-1-(Imidazol-4-yl)glycerol 3-phosphate <=> 3-(Imidazol-4-yl)-2-oxopropyl phosphate. D-erythro-1-(Imidazol-4-yl)glycerol 3-phosphate <=> 3-(Imidazol-4-yl)-2-oxopropyl phosphate + H2O (R03457, EC 4.2.1.19). Catalysed by imidazoleglycerol-phosphate dehydratase / histidinol-phosphatase: hisB (HV560_04165).
(7) 3-(Imidazol-4-yl)-2-oxopropyl phosphate <=> L-Histidinol phosphate. L-Histidinol phosphate + 2-Oxoglutarate <=> 3-(Imidazol-4-yl)-2-oxopropyl phosphate + L-Glutamate (R03243, EC 2.6.1.9). Catalysed by histidinol-phosphate aminotransferase: hisC (HV560_04160), HV560_07080.
(8) L-Histidinol phosphate <=> L-Histidinol. L-Histidinol phosphate + H2O <=> L-Histidinol + Orthophosphate (R03013, EC 3.1.3.15). Catalysed by imidazoleglycerol-phosphate dehydratase / histidinol-phosphatase: hisB.
(9) L-Histidinol <=> L-Histidinal. L-Histidinol + NAD+ <=> L-Histidinal + NADH + H+ (R03012, EC 1.1.1.23). Catalysed by histidinol dehydrogenase: hisD (HV560_03530).
(10) L-Histidinal <=> L-Histidine. L-Histidinal + H2O + NAD+ <=> L-Histidine + NADH + H+ (R01163, EC 1.1.1.23). Catalysed by histidinol dehydrogenase: hisD.

[Heme biosynthesis, plants and bacteria, glutamate => heme (module M00121, complete in this genome)]
(1) L-Glutamate <=> L-Glutamyl-tRNA(Glu). tRNA(Glu) + L-Glutamate + ATP <=> L-Glutamyl-tRNA(Glu) + Diphosphate + AMP (R05578, EC 6.1.1.17). Catalysed by glutamyl-tRNA synthetase: gltX (HV560_04435).
(2) L-Glutamyl-tRNA(Glu) <=> (S)-4-Amino-5-oxopentanoate. L-Glutamyl-tRNA(Glu) + NADPH + H+ <=> (S)-4-Amino-5-oxopentanoate + tRNA(Glu) + NADP+ (R04109, EC 1.2.1.70). Catalysed by glutamyl-tRNA reductase: HV560_06455.
(3) (S)-4-Amino-5-oxopentanoate <=> 5-Aminolevulinate. 5-Aminolevulinate <=> (S)-4-Amino-5-oxopentanoate (R02272, EC 5.4.3.8). Catalysed by glutamate-1-semialdehyde 2,1-aminomutase: hemL (HV560_03225).
(4) 5-Aminolevulinate <=> Porphobilinogen. 2 5-Aminolevulinate <=> Porphobilinogen + 2 H2O (R00036, EC 4.2.1.24). Catalysed by porphobilinogen synthase: hemB (HV560_00675).
(5) Porphobilinogen <=> Hydroxymethylbilane. 4 Porphobilinogen + H2O <=> Hydroxymethylbilane + 4 Ammonia (R00084, EC 2.5.1.61). Catalysed by hydroxymethylbilane synthase: hemC (HV560_06030).
(6) Hydroxymethylbilane <=> Uroporphyrinogen III. Hydroxymethylbilane <=> Uroporphyrinogen III + H2O (R03165, EC 4.2.1.75). Catalysed by uroporphyrinogen-III synthase: HV560_06035.
(7) Uroporphyrinogen III <=> Coproporphyrinogen III. Uroporphyrinogen III <=> Coproporphyrinogen III + 4 CO2 (R03197, EC 4.1.1.37). Catalysed by uroporphyrinogen decarboxylase: hemE (HV560_00155).
(8) Coproporphyrinogen III <=> Protoporphyrinogen IX. Coproporphyrinogen III + 2 S-Adenosyl-L-methionine <=> Protoporphyrinogen IX + 2 CO2 + 2 L-Methionine + 2 5'-Deoxyadenosine (R06895, EC 1.3.98.3). Catalysed by oxygen-independent coproporphyrinogen III oxidase: hemN (HV560_08735).
(9) Protoporphyrinogen IX <=> Protoporphyrin. Protoporphyrinogen IX + 3 Quinone <=> Protoporphyrin + 3 Hydroquinone (R09489, EC 1.3.5.3). Catalysed by menaquinone-dependent protoporphyrinogen oxidase: hemG (HV560_01945).
(10) Protoporphyrin <=> Heme. Protoporphyrin + Fe2+ <=> Heme + 2 H+ (R00310, EC 4.98.1.1). Catalysed by protoporphyrin/coproporphyrin ferrochelatase: hemH (HV560_00535).

[Menaquinone biosynthesis, chorismate (+ polyprenyl-PP) => menaquinol (module M00116, complete in this genome)]
(1) Chorismate <=> Isochorismate (R01717, EC 5.4.4.2). Catalysed by menaquinone-specific isochorismate synthase: HV560_09860.
(2) Isochorismate <=> 2-Succinyl-5-enolpyruvyl-6-hydroxy-3-cyclohexene-1-carboxylate. Isochorismate + 2-Oxoglutarate <=> 2-Succinyl-5-enolpyruvyl-6-hydroxy-3-cyclohexene-1-carboxylate + CO2 (R08165, EC 2.2.1.9). Catalysed by 2-succinyl-5-enolpyruvyl-6-hydroxy-3-cyclohexene-1-carboxylate synthase: HV560_01590.
(3) 2-Succinyl-5-enolpyruvyl-6-hydroxy-3-cyclohexene-1-carboxylate <=> (1R,6R)-6-Hydroxy-2-succinylcyclohexa-2,4-diene-1-carboxylate. 2-Succinyl-5-enolpyruvyl-6-hydroxy-3-cyclohexene-1-carboxylate <=> (1R,6R)-6-Hydroxy-2-succinylcyclohexa-2,4-diene-1-carboxylate + Pyruvate (R08166, EC 4.2.99.20). Catalysed by 2-succinyl-6-hydroxy-2,4-cyclohexadiene-1-carboxylate synthase: menH (HV560_01595).
(4) (1R,6R)-6-Hydroxy-2-succinylcyclohexa-2,4-diene-1-carboxylate <=> 2-Succinylbenzoate. 2-Succinylbenzoate + H2O <=> (1R,6R)-6-Hydroxy-2-succinylcyclohexa-2,4-diene-1-carboxylate (R04031, EC 4.2.1.113). Catalysed by o-succinylbenzoate synthase: menC (HV560_09440).
(5) 2-Succinylbenzoate <=> 2-Succinylbenzoyl-CoA. ATP + 2-Succinylbenzoate + CoA <=> AMP + Diphosphate + 2-Succinylbenzoyl-CoA (R04030, EC 6.2.1.26). Catalysed by o-succinylbenzoate---CoA ligase: menE (HV560_07715).
(6) 2-Succinylbenzoyl-CoA <=> 1,4-Dihydroxy-2-naphthoyl-CoA. 2-Succinylbenzoyl-CoA <=> 1,4-Dihydroxy-2-naphthoyl-CoA + H2O (R07263, EC 4.1.3.36). Catalysed by naphthoate synthase: menB (HV560_03365).
(7) 1,4-Dihydroxy-2-naphthoyl-CoA <=> 1,4-Dihydroxy-2-naphthoate. 1,4-Dihydroxy-2-naphthoyl-CoA + H2O <=> 1,4-Dihydroxy-2-naphthoate + CoA (R07262, EC 3.1.2.28). Catalysed by 1,4-dihydroxy-2-naphthoyl-CoA hydrolase: HV560_01385.
(8) 1,4-Dihydroxy-2-naphthoate + all-trans-Polyprenyl diphosphate <=> Demethylmenaquinol. all-trans-Polyprenyl diphosphate + 1,4-Dihydroxy-2-naphthoate <=> Demethylmenaquinol + Diphosphate + CO2 (R10757, EC 2.5.1.74). Catalysed by 1,4-dihydroxy-2-naphthoate polyprenyltransferase: HV560_00480.
(9) Demethylmenaquinol <=> Menaquinol. Demethylmenaquinol + S-Adenosyl-L-methionine <=> Menaquinol + S-Adenosyl-L-homocysteine (R09736, EC 2.1.1.163). Catalysed by demethylmenaquinone methyltransferase / 2-methoxy-6-polyprenyl-1,4-benzoquinol methylase: ubiE (HV560_00705).

[Ubiquinone biosynthesis, prokaryotes, chorismate (+ polyprenyl-PP) => ubiquinol (module M00117, complete in this genome)]
(1) Chorismate <=> 4-Hydroxybenzoate. 4-Hydroxybenzoate + Pyruvate <=> Chorismate (R01302, EC 4.1.3.40). Catalysed by chorismate lyase: HV560_02265.
(2) 4-Hydroxybenzoate + all-trans-Polyprenyl diphosphate <=> 4-Hydroxy-3-polyprenylbenzoate. all-trans-Polyprenyl diphosphate + 4-Hydroxybenzoate <=> 4-Hydroxy-3-polyprenylbenzoate + Diphosphate (R05000, EC 2.5.1.39). Catalysed by 4-hydroxybenzoate polyprenyltransferase: ubiA (HV560_08295).
(3) 4-Hydroxy-3-polyprenylbenzoate <=> 2-Polyprenylphenol. 2-Polyprenylphenol + CO2 <=> 4-Hydroxy-3-polyprenylbenzoate (R04985, EC 4.1.1.98). Catalysed by 4-hydroxy-3-polyprenylbenzoate decarboxylase: ubiD (HV560_04320); flavin prenyltransferase: HV560_07880.
(4) 2-Polyprenylphenol <=> 2-Polyprenyl-6-hydroxyphenol. 2-Polyprenylphenol + NADPH + H+ + Oxygen <=> 2-Polyprenyl-6-hydroxyphenol + NADP+ + H2O (R08768, EC 1.14.13.240). Catalysed by 2-polyprenylphenol 6-hydroxylase: HV560_05790.
(5) 2-Polyprenyl-6-hydroxyphenol <=> 2-Polyprenyl-6-methoxyphenol. 2-Polyprenyl-6-hydroxyphenol + S-Adenosyl-L-methionine <=> 2-Polyprenyl-6-methoxyphenol + S-Adenosyl-L-homocysteine (R08769, EC 2.1.1.222). Catalysed by 2-polyprenyl-6-hydroxyphenyl methylase / 3-demethylubiquinone-9 3-methyltransferase: ubiG (HV560_05880).
(6) 2-Polyprenyl-6-methoxyphenol <=> 2-Methoxy-6-all-trans-polyprenyl-1,4-benzoquinol. 2-Polyprenyl-6-methoxyphenol + Oxygen <=> 2-Methoxy-6-all-trans-polyprenyl-1,4-benzoquinol + H2O (R12658, EC 1.14.13.-). Catalysed by 2-octaprenyl-6-methoxyphenol hydroxylase: ubiH (HV560_09140).
(7) 2-Methoxy-6-all-trans-polyprenyl-1,4-benzoquinol <=> 5-Methoxy-2-methyl-3-(all-trans-polyprenyl)benzene-1,4-diol. S-Adenosyl-L-methionine + 2-Methoxy-6-all-trans-polyprenyl-1,4-benzoquinol <=> S-Adenosyl-L-homocysteine + 5-Methoxy-2-methyl-3-(all-trans-polyprenyl)benzene-1,4-diol (R09737, EC 2.1.1.201). Catalysed by demethylmenaquinone methyltransferase / 2-methoxy-6-polyprenyl-1,4-benzoquinol methylase: ubiE.
(8) 5-Methoxy-2-methyl-3-(all-trans-polyprenyl)benzene-1,4-diol <=> 3-Demethylubiquinol. 5-Methoxy-2-methyl-3-(all-trans-polyprenyl)benzene-1,4-diol + Reduced acceptor + Oxygen <=> 3-Demethylubiquinol + Acceptor + H2O (R12067, EC 1.14.99.60). Catalysed by 3-demethoxyubiquinol 3-hydroxylase: HV560_01610.
(9) 3-Demethylubiquinol <=> Ubiquinol. S-Adenosyl-L-methionine + 3-Demethylubiquinol <=> S-Adenosyl-L-homocysteine + Ubiquinol (R12657, EC 2.1.1.64). Catalysed by 2-polyprenyl-6-hydroxyphenyl methylase / 3-demethylubiquinone-9 3-methyltransferase: ubiG.

[Shikimate pathway, phosphoenolpyruvate + erythrose-4P => chorismate (module M00022, complete in this genome)]
(1) Phosphoenolpyruvate + D-Erythrose 4-phosphate <=> 2-Dehydro-3-deoxy-D-arabino-heptonate 7-phosphate. Phosphoenolpyruvate + D-Erythrose 4-phosphate + H2O <=> 2-Dehydro-3-deoxy-D-arabino-heptonate 7-phosphate + Orthophosphate (R01826, EC 2.5.1.54). Catalysed by 3-deoxy-7-phosphoheptulonate synthase: aroG (HV560_07505), HV560_09945.
(2) 2-Dehydro-3-deoxy-D-arabino-heptonate 7-phosphate <=> 3-Dehydroquinate. 2-Dehydro-3-deoxy-D-arabino-heptonate 7-phosphate <=> 3-Dehydroquinate + Orthophosphate (R03083, EC 4.2.3.4). Catalysed by 3-dehydroquinate synthase: aroB (HV560_05510).
(3) 3-Dehydroquinate <=> 3-Dehydroshikimate. 3-Dehydroquinate <=> 3-Dehydroshikimate + H2O (R03084, EC 4.2.1.10). Catalysed by 3-dehydroquinate dehydratase II: aroQ (HV560_01635).
(4) 3-Dehydroshikimate <=> Shikimate. Shikimate + NADP+ <=> 3-Dehydroshikimate + NADPH + H+ (R02413, EC 1.1.1.25). Catalysed by shikimate dehydrogenase: aroE (HV560_05400).
(5) Shikimate <=> Shikimate 3-phosphate. ATP + Shikimate <=> ADP + Shikimate 3-phosphate (R02412, EC 2.7.1.71). Catalysed by shikimate kinase: aroK (HV560_05505).
(6) Shikimate 3-phosphate <=> 5-O-(1-Carboxyvinyl)-3-phosphoshikimate. Phosphoenolpyruvate + Shikimate 3-phosphate <=> Orthophosphate + 5-O-(1-Carboxyvinyl)-3-phosphoshikimate (R03460, EC 2.5.1.19). Catalysed by 3-phosphoshikimate 1-carboxyvinyltransferase: aroA (HV560_07085).
(7) 5-O-(1-Carboxyvinyl)-3-phosphoshikimate <=> Chorismate. 5-O-(1-Carboxyvinyl)-3-phosphoshikimate <=> Chorismate + Orthophosphate (R01714, EC 4.2.3.5). Catalysed by chorismate synthase: aroC (HV560_07725).

[Tryptophan biosynthesis, chorismate => tryptophan (module M00023, complete in this genome)]
(1) Chorismate <=> Anthranilate. Chorismate + Ammonia <=> Anthranilate + Pyruvate + H2O (R00985, EC 4.1.3.27). Catalysed by anthranilate synthase component I: trpE (HV560_05295); anthranilate synthase component II: HV560_05290. Alternatively: Chorismate + L-Glutamine <=> Anthranilate + Pyruvate + L-Glutamate (R00986, EC 4.1.3.27). Catalysed by anthranilate synthase component I: trpE; anthranilate synthase component II: HV560_05290.
(2) Anthranilate <=> N-(5-Phospho-D-ribosyl)anthranilate. N-(5-Phospho-D-ribosyl)anthranilate + Diphosphate <=> Anthranilate + 5-Phospho-alpha-D-ribose 1-diphosphate (R01073, EC 2.4.2.18). Catalysed by anthranilate phosphoribosyltransferase: trpD (HV560_05285).
(3) N-(5-Phospho-D-ribosyl)anthranilate <=> 1-(2-Carboxyphenylamino)-1-deoxy-D-ribulose 5-phosphate (R03509, EC 5.3.1.24). Catalysed by indole-3-glycerol phosphate synthase / phosphoribosylanthranilate isomerase: trpCF (HV560_06730).
(4) 1-(2-Carboxyphenylamino)-1-deoxy-D-ribulose 5-phosphate <=> Indoleglycerol phosphate. 1-(2-Carboxyphenylamino)-1-deoxy-D-ribulose 5-phosphate <=> Indoleglycerol phosphate + CO2 + H2O (R03508, EC 4.1.1.48). Catalysed by indole-3-glycerol phosphate synthase / phosphoribosylanthranilate isomerase: trpCF.
(5) Indoleglycerol phosphate <=> L-Tryptophan. L-Serine + Indoleglycerol phosphate <=> L-Tryptophan + D-Glyceraldehyde 3-phosphate + H2O (R02722, EC 4.2.1.20). Catalysed by tryptophan synthase alpha chain: trpA (HV560_08180); tryptophan synthase beta chain: trpB (HV560_08185).

[Threonine biosynthesis, aspartate => homoserine => threonine (module M00018, complete in this genome)]
(1) L-Aspartate <=> 4-Phospho-L-aspartate. ATP + L-Aspartate <=> ADP + 4-Phospho-L-aspartate (R00480, EC 2.7.2.4). Catalysed by aspartate kinase: lysC (HV560_07940); bifunctional aspartokinase / homoserine dehydrogenase 1: thrA (HV560_09750).
(2) 4-Phospho-L-aspartate <=> L-Aspartate 4-semialdehyde. L-Aspartate 4-semialdehyde + Orthophosphate + NADP+ <=> 4-Phospho-L-aspartate + NADPH + H+ (R02291, EC 1.2.1.11). Catalysed by aspartate-semialdehyde dehydrogenase: asd (HV560_05520).
(3) L-Aspartate 4-semialdehyde <=> L-Homoserine. L-Homoserine + NAD+ <=> L-Aspartate 4-semialdehyde + NADH + H+ (R01773, EC 1.1.1.3). Catalysed by bifunctional aspartokinase / homoserine dehydrogenase 1: thrA. Alternatively: L-Homoserine + NADP+ <=> L-Aspartate 4-semialdehyde + NADPH + H+ (R01775, EC 1.1.1.3). Catalysed by bifunctional aspartokinase / homoserine dehydrogenase 1: thrA.
(4) L-Homoserine <=> O-Phospho-L-homoserine. ATP + L-Homoserine <=> ADP + O-Phospho-L-homoserine (R01771, EC 2.7.1.39). Catalysed by homoserine kinase: thrB (HV560_09755).
(5) O-Phospho-L-homoserine <=> L-Threonine. O-Phospho-L-homoserine + H2O <=> L-Threonine + Orthophosphate (R01466, EC 4.2.3.1). Catalysed by threonine synthase: thrC (HV560_03500).

[Leucine biosynthesis, 2-oxoisovalerate => 2-oxoisocaproate (module M00432, complete in this genome)]
(1) 3-Methyl-2-oxobutanoic acid + Acetyl-CoA <=> alpha-Isopropylmalate. alpha-Isopropylmalate + CoA <=> Acetyl-CoA + 3-Methyl-2-oxobutanoic acid + H2O (R01213, EC 2.3.3.13). Catalysed by 2-isopropylmalate synthase: leuA (HV560_06375).
(2) alpha-Isopropylmalate <=> (2R,3S)-3-Isopropylmalate. alpha-Isopropylmalate <=> 2-Isopropylmaleate + H2O (R03968, EC 4.2.1.33). Catalysed by 3-isopropylmalate/(R)-2-methylmalate dehydratase large subunit: leuC (HV560_04665); 3-isopropylmalate/(R)-2-methylmalate dehydratase small subunit: leuD (HV560_04660). Then: (2R,3S)-3-Isopropylmalate <=> 2-Isopropylmaleate + H2O (R04001, EC 4.2.1.33). Catalysed by 3-isopropylmalate/(R)-2-methylmalate dehydratase large subunit: leuC; 3-isopropylmalate/(R)-2-methylmalate dehydratase small subunit: leuD.
(3) (2R,3S)-3-Isopropylmalate => 4-Methyl-2-oxopentanoate. (2R,3S)-3-Isopropylmalate + NAD+ <=> (2S)-2-Isopropyl-3-oxosuccinate + NADH + H+ (R04426, EC 1.1.1.85). Catalysed by 3-isopropylmalate dehydrogenase: leuB (HV560_07380). Then: 4-Methyl-2-oxopentanoate + CO2 <=> (2S)-2-Isopropyl-3-oxosuccinate (R01652). Non-enzymatic.

[Cysteine biosynthesis, serine => cysteine (module M00021, complete in this genome)]
(1) L-Serine <=> O-Acetyl-L-serine. L-Serine + Acetyl-CoA <=> O-Acetyl-L-serine + CoA (R00586, EC 2.3.1.30). Catalysed by serine O-acetyltransferase: cysE (HV560_03805).
(2) O-Acetyl-L-serine + Hydrogen sulfide <=> L-Cysteine. O-Acetyl-L-serine + Hydrogen sulfide <=> L-Cysteine + Acetate (R00897, EC 2.5.1.47). Catalysed by cysteine synthase: cysK (HV560_09760).

[Riboflavin biosynthesis, plants and bacteria, GTP => riboflavin/FMN/FAD (module M00125, partly present)]
(1) GTP <=> 2,5-Diamino-6-(5-phospho-D-ribosylamino)pyrimidin-4(3H)-one. GTP + 4 H2O <=> Formate + 2,5-Diamino-6-(5-phospho-D-ribosylamino)pyrimidin-4(3H)-one + 2 Orthophosphate (R00425, EC 3.5.4.25). Catalysed by 3,4-dihydroxy 2-butanone 4-phosphate synthase / GTP cyclohydrolase II: HV560_09300.
(2) 2,5-Diamino-6-(5-phospho-D-ribosylamino)pyrimidin-4(3H)-one <=> 5-Amino-6-(5'-phosphoribosylamino)uracil. 2,5-Diamino-6-(5-phospho-D-ribosylamino)pyrimidin-4(3H)-one + H2O <=> 5-Amino-6-(5'-phosphoribosylamino)uracil + Ammonia (R03459, EC 3.5.4.26). Catalysed by diaminohydroxyphosphoribosylaminopyrimidine deaminase / 5-amino-6-(5-phosphoribosylamino)uracil reductase: ribD (HV560_09310).
(3) 5-Amino-6-(5'-phosphoribosylamino)uracil <=> 5-Amino-6-(5'-phospho-D-ribitylamino)uracil. 5-Amino-6-(5'-phospho-D-ribitylamino)uracil + NADP+ <=> 5-Amino-6-(5'-phosphoribosylamino)uracil + NADPH + H+ (R03458, EC 1.1.1.193). Catalysed by diaminohydroxyphosphoribosylaminopyrimidine deaminase / 5-amino-6-(5-phosphoribosylamino)uracil reductase: ribD.
(4) 5-Amino-6-(5'-phospho-D-ribitylamino)uracil <=> 5-Amino-6-(1-D-ribitylamino)uracil. Reaction R07280. No gene is listed for this step.
(5) New starting compound: D-Ribulose 5-phosphate <=> L-3,4-Dihydroxybutan-2-one 4-phosphate. D-Ribulose 5-phosphate <=> L-3,4-Dihydroxybutan-2-one 4-phosphate + Formate (R07281, EC 4.1.99.12). Catalysed by 3,4-dihydroxy 2-butanone 4-phosphate synthase / GTP cyclohydrolase II: HV560_09300.
(6) 5-Amino-6-(1-D-ribitylamino)uracil + L-3,4-Dihydroxybutan-2-one 4-phosphate <=> 6,7-Dimethyl-8-(D-ribityl)lumazine. 5-Amino-6-(1-D-ribitylamino)uracil + L-3,4-Dihydroxybutan-2-one 4-phosphate <=> 6,7-Dimethyl-8-(D-ribityl)lumazine + 2 H2O + Orthophosphate (R04457, EC 2.5.1.78). Catalysed by 6,7-dimethyl-8-ribityllumazine synthase: HV560_09295.
(7) 6,7-Dimethyl-8-(D-ribityl)lumazine <=> Riboflavin. 2 6,7-Dimethyl-8-(D-ribityl)lumazine <=> Riboflavin + 5-Amino-6-(1-D-ribitylamino)uracil (R00066, EC 2.5.1.9). Catalysed by riboflavin synthase: ribE (HV560_09305).
(8) Riboflavin <=> FMN. ATP + Riboflavin <=> ADP + FMN (R00549, EC 2.7.1.26). Catalysed by riboflavin kinase / FMN adenylyltransferase: ribF (HV560_00320).
(9) FMN <=> FAD. ATP + FMN <=> Diphosphate + FAD (R00161, EC 2.7.7.2). Catalysed by riboflavin kinase / FMN adenylyltransferase: ribF.

[C5 isoprenoid biosynthesis, non-mevalonate pathway (module M00096, partly present)]
(1) D-Glyceraldehyde 3-phosphate + Pyruvate <=> 1-Deoxy-D-xylulose 5-phosphate. Pyruvate + D-Glyceraldehyde 3-phosphate <=> 1-Deoxy-D-xylulose 5-phosphate + CO2 (R05636, EC 2.2.1.7). Catalysed by 1-deoxy-D-xylulose-5-phosphate synthase: dxs (HV560_05150).
(2) 1-Deoxy-D-xylulose 5-phosphate <=> 2-C-Methyl-D-erythritol 4-phosphate. 2-C-Methyl-D-erythritol 4-phosphate + NADP+ <=> 1-Deoxy-D-xylulose 5-phosphate + NADPH + H+ (R05688, EC 1.1.1.267). Catalysed by 1-deoxy-D-xylulose-5-phosphate reductoisomerase: ispC (HV560_06445).
(3) 2-C-Methyl-D-erythritol 4-phosphate <=> 4-(Cytidine 5'-diphospho)-2-C-methyl-D-erythritol. 2-C-Methyl-D-erythritol 4-phosphate + CTP <=> 4-(Cytidine 5'-diphospho)-2-C-methyl-D-erythritol + Diphosphate (R05633, EC 2.7.7.60). Catalysed by 2-C-methyl-D-erythritol 4-phosphate cytidylyltransferase: ispD (HV560_06825).
(4) 4-(Cytidine 5'-diphospho)-2-C-methyl-D-erythritol <=> 2-Phospho-4-(cytidine 5'-diphospho)-2-C-methyl-D-erythritol. 4-(Cytidine 5'-diphospho)-2-C-methyl-D-erythritol + ATP <=> 2-Phospho-4-(cytidine 5'-diphospho)-2-C-methyl-D-erythritol + ADP (R05634, EC 2.7.1.148). Catalysed by 4-diphosphocytidyl-2-C-methyl-D-erythritol kinase: ispE (HV560_09540).
(5) 2-Phospho-4-(cytidine 5'-diphospho)-2-C-methyl-D-erythritol <=> 2-C-Methyl-D-erythritol 2,4-cyclodiphosphate. 2-Phospho-4-(cytidine 5'-diphospho)-2-C-methyl-D-erythritol <=> 2-C-Methyl-D-erythritol 2,4-cyclodiphosphate + CMP (R05637, EC 4.6.1.12). Catalysed by 2-C-methyl-D-erythritol 2,4-cyclodiphosphate synthase: ispF (HV560_06820).
(6) 2-C-Methyl-D-erythritol 2,4-cyclodiphosphate <=> 1-Hydroxy-2-methyl-2-butenyl 4-diphosphate. 2-C-Methyl-D-erythritol 2,4-cyclodiphosphate + 2 Reduced ferredoxin <=> 1-Hydroxy-2-methyl-2-butenyl 4-diphosphate + H2O + 2 Oxidized ferredoxin (R08689, EC 1.17.7.1). Catalysed by (E)-4-hydroxy-3-methylbut-2-enyl-diphosphate synthase: ispG (HV560_00030). Alternatively: 1-Hydroxy-2-methyl-2-butenyl 4-diphosphate + H2O + Oxidized flavodoxin <=> 2-C-Methyl-D-erythritol 2,4-cyclodiphosphate + Reduced flavodoxin (R10859, EC 1.17.7.3). Catalysed by (E)-4-hydroxy-3-methylbut-2-enyl-diphosphate synthase: ispG.
(7) 1-Hydroxy-2-methyl-2-butenyl 4-diphosphate <=> Isopentenyl diphosphate. 1-Hydroxy-2-methyl-2-butenyl 4-diphosphate + 2 Reduced ferredoxin + 2 H+ <=> Isopentenyl diphosphate + 2 Oxidized ferredoxin + H2O (R05884, EC 1.17.7.4). Catalysed by 4-hydroxy-3-methylbut-2-en-1-yl diphosphate reductase: ispH (HV560_01490).
(8) Isopentenyl diphosphate <=> Dimethylallyl diphosphate. Reaction R01123. No gene is listed for this step.

[Lysine biosynthesis, DAP aminotransferase pathway, aspartate => lysine (module M00527, partly present)]
(1) L-Aspartate <=> 4-Phospho-L-aspartate. Reaction R00480 (lysC, thrA), as in step 1 of module M00018.
(2) 4-Phospho-L-aspartate <=> L-Aspartate 4-semialdehyde. Reaction R02291 (asd), as in step 2 of module M00018.
(3) L-Aspartate 4-semialdehyde <=> (2S,4S)-4-Hydroxy-2,3,4,5-tetrahydrodipicolinate. L-Aspartate 4-semialdehyde + Pyruvate <=> (2S,4S)-4-Hydroxy-2,3,4,5-tetrahydrodipicolinate + H2O (R10147, EC 4.3.3.7). Catalysed by 4-hydroxy-tetrahydrodipicolinate synthase: dapA (HV560_09470).
(4) (2S,4S)-4-Hydroxy-2,3,4,5-tetrahydrodipicolinate <=> 2,3,4,5-Tetrahydrodipicolinate. 2,3,4,5-Tetrahydrodipicolinate + NAD+ + H2O <=> (2S,4S)-4-Hydroxy-2,3,4,5-tetrahydrodipicolinate + NADH + H+ (R04198, EC 1.17.1.8). Catalysed by 4-hydroxy-tetrahydrodipicolinate reductase: dapB (HV560_07595). Alternatively: 2,3,4,5-Tetrahydrodipicolinate + NADP+ + H2O <=> (2S,4S)-4-Hydroxy-2,3,4,5-tetrahydrodipicolinate + NADPH + H+ (R04199, EC 1.17.1.8). Catalysed by 4-hydroxy-tetrahydrodipicolinate reductase: dapB.
(5) 2,3,4,5-Tetrahydrodipicolinate <=> LL-2,6-Diaminoheptanedioate. Reaction R07613. No gene is listed for this step.
(6) LL-2,6-Diaminoheptanedioate <=> meso-2,6-Diaminoheptanedioate (R02735, EC 5.1.1.7). Catalysed by diaminopimelate epimerase: dapF (HV560_01280).
(7) meso-2,6-Diaminoheptanedioate <=> L-Lysine. meso-2,6-Diaminoheptanedioate <=> L-Lysine + CO2 (R00451, EC 4.1.1.20). Catalysed by diaminopimelate decarboxylase: lysA (HV560_01840).

[Glyoxylate cycle (module M00012, partly present)]
(1) Acetyl-CoA + Oxaloacetate <=> Citrate. Citrate + CoA <=> Acetyl-CoA + H2O + Oxaloacetate (R00351, EC 2.3.3.1). Catalysed by citrate synthase: HV560_07625.
(2) Citrate <=> cis-Aconitate. Citrate <=> cis-Aconitate + H2O (R01325, EC 4.2.1.3). Catalysed by aconitate hydratase 2 / 2-methylisocitrate dehydratase: acnB (HV560_07615).
(3) cis-Aconitate <=> Isocitrate. Isocitrate <=> cis-Aconitate + H2O (R01900, EC 4.2.1.3). Catalysed by aconitate hydratase 2 / 2-methylisocitrate dehydratase: acnB.
(4) Isocitrate <=> Glyoxylate. Reaction R00479. No gene is listed for this step.
(5) Acetyl-CoA + Glyoxylate => (S)-Malate. Reaction R00472 or R00473 then R10612. No gene is listed for this step.
(6) (S)-Malate <=> Oxaloacetate. (S)-Malate + NAD+ <=> Oxaloacetate + NADH + H+ (R00342, EC 1.1.1.37). Catalysed by malate dehydrogenase: mdh (HV560_10200).

[Ornithine-ammonia cycle (module M00978, partly present)]
(1) Ammonia <=> L-Glutamine. ATP + L-Glutamate + Ammonia <=> ADP + Orthophosphate + L-Glutamine (R00253, EC 6.3.1.2). Catalysed by glutamine synthetase: glnA (HV560_03235).
(2) L-Glutamine <=> Carbamoyl phosphate. Reaction R00575. No gene is listed for this step.
(3) Carbamoyl phosphate <=> L-Citrulline. Carbamoyl phosphate + L-Ornithine <=> Orthophosphate + L-Citrulline (R01398, EC 2.1.3.3). Catalysed by ornithine carbamoyltransferase: HV560_00720.
(4) L-Citrulline <=> N-(L-Arginino)succinate. ATP + L-Citrulline + L-Aspartate <=> AMP + Diphosphate + N-(L-Arginino)succinate (R01954, EC 6.3.4.5). Catalysed by argininosuccinate synthase: argG (HV560_08585).
(5) N-(L-Arginino)succinate <=> L-Arginine. N-(L-Arginino)succinate <=> Fumarate + L-Arginine (R01086, EC 4.3.2.1). Catalysed by argininosuccinate lyase: argH (HV560_00040).
(6) L-Arginine <=> CO2 + Ammonia. Reaction R13308. No gene is listed for this step.

[Phenylalanine biosynthesis, chorismate => phenylpyruvate => phenylalanine (module M00024, partly present)]
(1) Chorismate <=> Prephenate (R01715, EC 5.4.99.5). Catalysed by chorismate mutase / prephenate dehydratase: HV560_05095; chorismate mutase / prephenate dehydrogenase: tyrA (HV560_09940).
(2) Prephenate <=> Phenylpyruvate. Prephenate <=> Phenylpyruvate + H2O + CO2 (R01373, EC 4.2.1.51). Catalysed by chorismate mutase / prephenate dehydratase: HV560_05095.
(3) Phenylpyruvate <=> L-Phenylalanine. L-Phenylalanine + 2-Oxoglutarate <=> Phenylpyruvate + L-Glutamate (R00694, EC 2.6.1.1, 2.6.1.9). Catalysed by aspartate aminotransferase: HV560_08020; histidinol-phosphate aminotransferase: hisC, HV560_07080.

[C10-C20 isoprenoid biosynthesis, bacteria (module M00364, partly present)]
(1) Dimethylallyl diphosphate + Isopentenyl diphosphate <=> Geranyl diphosphate. Dimethylallyl diphosphate + Isopentenyl diphosphate <=> Diphosphate + Geranyl diphosphate (R01658, EC 2.5.1.1). Catalysed by farnesyl diphosphate synthase: ispA (HV560_08645).
(2) Geranyl diphosphate + Isopentenyl diphosphate <=> trans,trans-Farnesyl diphosphate. Geranyl diphosphate + Isopentenyl diphosphate <=> Diphosphate + trans,trans-Farnesyl diphosphate (R02003, EC 2.5.1.10). Catalysed by farnesyl diphosphate synthase: ispA.
(3) trans,trans-Farnesyl diphosphate + Isopentenyl diphosphate <=> Geranylgeranyl diphosphate. Reaction R02061. No gene is listed for this step.

[Further reactions]
- trans-Anhydromevalonate 5-phosphate <=> Isopentenyl phosphate. trans-Anhydromevalonate 5-phosphate <=> Isopentenyl phosphate + CO2 (R12895, EC 4.1.1.126). Catalysed by flavin prenyltransferase: HV560_07880.
- (5S,6S)-6-Amino-5-hydroxycyclohexa-1,3-diene-1-carboxylate <=> (1R,6S)-6-Amino-5-oxocyclohex-2-ene-1-carboxylate (R09707, EC 5.3.3.17). Catalysed by trans-2,3-dihydro-3-hydroxyanthranilate isomerase: HV560_00725.
- 2-Phosphoglycolate <=> Glycolate. 2-Phosphoglycolate + H2O <=> Glycolate + Orthophosphate (R01334, EC 3.1.3.18). Catalysed by phosphoglycolate phosphatase: HV560_03340.
- Hydrogen peroxide <=> Oxygen. 2 Hydrogen peroxide <=> Oxygen + 2 H2O (R00009, EC 1.11.1.6). Catalysed by catalase: HV560_03420.
- Glycine <=> L-Serine. 5,10-Methylenetetrahydrofolate + Glycine + H2O <=> Tetrahydrofolate + L-Serine (R00945, EC 2.1.2.1). Catalysed by glycine hydroxymethyltransferase: HV560_05115.
- Glycine <=> Ammonia. Glycine + Tetrahydrofolate + NAD+ <=> 5,10-Methylenetetrahydrofolate + Ammonia + CO2 + NADH + H+ (R01221, EC 1.4.1.27). Catalysed by dihydrolipoyl dehydrogenase: lpdA (HV560_09515).
- D-Mannose 6-phosphate <=> D-Mannose 1-phosphate (R01818, EC 5.4.2.8). Catalysed by phosphomannomutase: HV560_02400.
- Uroporphyrinogen III <=> Precorrin 2. 2 S-Adenosyl-L-methionine + Uroporphyrinogen III <=> 2 S-Adenosyl-L-homocysteine + Precorrin 2 (R03194, EC 2.1.1.107). Catalysed by uroporphyrin-III C-methyltransferase: HV560_06040.
